Genome-scale model of Yarrowia lipolytica W29 (yhong075-sketch/iyali26_gem): Sphingolipid metabolism
Organism: Yarrowia lipolytica
105 reactions and 16 genes.

1. IPS phospholipase C (R427)
   H2O + mannosylinositol phosphorylceramide A (C24) → ceramide-1-(C24) + mannose-1D-myo-inositol 1-phosphate  (endoplasmic reticulum)
   Genes: YALI1_D23128g [YALI1D23128g]

2. ceramide-1 hydroxylase (24C) (R198)
   H+_p+1 + NADPH + ceramide-1-(C24) + oxygen → NADP(+)_C21H28N7O17P3 + ceramide-2-(C24) + H2O  (endoplasmic reticulum)
   Genes: YALI1_E20626g [YALI1E20626g]

3. ceramide-3 synthase (24C) (R206), EC 1.-.-.-
   H+_p+1 + NADPH + oxygen + ceramide-2-(C24) → NADP(+)_C21H28N7O17P3 + H2O + ceramide-3-(C24)  (endoplasmic reticulum)
   Genes: YALI1_F17082g [YALI1F17082g]

4. ceramide-4 synthase (24C) (R208), EC 1.-.-.-
   H+_p+1 + NADPH + oxygen + ceramide-3-(C24) → NADP(+)_C21H28N7O17P3 + H2O + ceramide-4-(C24)  (endoplasmic reticulum)
   Genes: YALI1_F17082g [YALI1F17082g]

5. dihydroceramidase (R269)
   ceramide-2-(C24) + H2O → phytosphingosine + lignoceric acid  (endoplasmic reticulum)
   Genes: YALI1_D25664g [YALI1D25664g]

6. ceramide-2 synthase (24C) (R204)
   tetracosanoyl-CoA + phytosphingosine → coenzyme A + ceramide-2-(C24)  (endoplasmic reticulum)
   Genes: YALI1_F09542g [YALI1F09542g]

7. ceramide-2 synthase (26C) (R205), EC 2.3.1.24
   hexacosanoyl-CoA + phytosphingosine → coenzyme A + ceramide-2-(C26)  (endoplasmic reticulum)
   Genes: YALI1_F09542g [YALI1F09542g]

8. ceramide-3 synthase (26C) (R207), EC 1.-.-.-
   H+_p+1 + NADPH + oxygen + ceramide-2-(C26) → NADP(+)_C21H28N7O17P3 + H2O + ceramide-3-(C26)  (endoplasmic reticulum)
   Genes: YALI1_F17082g [YALI1F17082g]

9. ceramide-4 synthase (26C) (R209), EC 1.-.-.-
   H+_p+1 + NADPH + oxygen + ceramide-3-(C26) → NADP(+)_C21H28N7O17P3 + H2O + ceramide-4-(C26)  (endoplasmic reticulum)
   Genes: YALI1_F17082g [YALI1F17082g]

10. dihydroceramidase (R270)
   ceramide-2-(C26) + H2O → phytosphingosine + cerotic acid  (endoplasmic reticulum)
   Genes: YALI1_D25664g [YALI1D25664g]

11. phytoceramidase (R661), EC 3.5.1.23
   phytosphingosine + lignoceric acid → ceramide-2-(C24) + H2O  (endoplasmic reticulum)
   Genes: YALI1_D25664g [YALI1D25664g]

12. phytoceramidase (R662), EC 3.5.1.23
   phytosphingosine + cerotic acid → ceramide-2-(C26) + H2O  (endoplasmic reticulum)
   Genes: YALI1_D25664g [YALI1D25664g]

13. sphingolipid long chain base kinase (phytosphingosine) (R733), EC 2.7.1.91
   phytosphingosine + ATP → phytosphingosine 1-phosphate + ADP  (endoplasmic reticulum)
   Genes: YALI1_B14826g [YALI1B14826g]

14. Phytosphingosine phosphate lyase (R663), EC 4.1.2.27
   phytosphingosine 1-phosphate → 2-hydroxyhexadecanal + O-phosphoethanolamine + H+_p+1  (endoplasmic reticulum)
   Genes: COBRAProtein583 [YALI1E33285g]

15. 3-dehydrosphinganine reductase (R37), EC 1.1.1.102
   3-ketosphinganine + H+_p+1 + NADPH → NADP(+)_C21H28N7O17P3 + sphinganine  (endoplasmic reticulum)
   Genes: COBRAProtein42 [YALI1B22883g]

16. ceramide-1 synthase (24C) (R202)
   sphinganine + tetracosanoyl-CoA → coenzyme A + ceramide-1-(C24) + H+_p+1  (endoplasmic reticulum)
   Genes: YALI1_F09542g [YALI1F09542g]

17. ceramide-1 hydroxylase (24C) (R199), EC 1.-.-.-
   H+_p+1 + NADPH + ceramide-1-(C24) + oxygen → NADP(+)_C21H28N7O17P3 + H2O + ceramide-2'-(C24)  (endoplasmic reticulum)
   Genes: YALI1_F17082g [YALI1F17082g]

18. ceramide-1 hydroxylase (26C) (R200)
   H+_p+1 + NADPH + oxygen + ceramide-1-(C26) → NADP(+)_C21H28N7O17P3 + H2O + ceramide-2-(C26)  (endoplasmic reticulum)
   Genes: YALI1_E20626g [YALI1E20626g]

19. ceramide-1 hydroxylase (26C) (R201), EC 1.-.-.-
   H+_p+1 + NADPH + oxygen + ceramide-1-(C26) → NADP(+)_C21H28N7O17P3 + H2O + ceramide-2'-(C26)  (endoplasmic reticulum)
   Genes: YALI1_F17082g [YALI1F17082g]

20. dihydroceramidase (R267)
   sphinganine + lignoceric acid ⇌ ceramide-1-(C24) + H2O + H+_p+1  (endoplasmic reticulum)
   Genes: YALI1_D25664g [YALI1D25664g]

21. dihydroceramidase (R268)
   sphinganine + cerotic acid ⇌ ceramide-1-(C26) + H2O + H+_p+1  (endoplasmic reticulum)
   Genes: YALI1_D25664g [YALI1D25664g]

22. serine palmitotransferase (R722), EC 2.3.1.50
   palmitoyl-CoA + L-serine + H+_p+1 → 3-ketosphinganine + coenzyme A + carbon dioxide  (endoplasmic reticulum)
   Genes: YALI1_C04265g [YALI1C04265g] and YALI1_F20637g [YALI1F20637g]

23. sphingoid base-phosphate phosphatase (sphinganine 1-phosphatase) (R732), EC 3.1.3.4, 3.1.3.-
   H2O + sphinganine 1-phosphate + H+_p+1 → sphinganine + phosphate  (endoplasmic reticulum)
   Genes: YALI1_E25290g [YALI1E25290g] or YALI1_C15776g [YALI1C15776g]

24. ceramide-1 synthase (26C) (R203), EC 2.3.1.24
   sphinganine + hexacosanoyl-CoA → coenzyme A + ceramide-1-(C26) + H+_p+1  (endoplasmic reticulum)
   Genes: YALI1_F09542g [YALI1F09542g]

25. dihydroceramide, NADPH: oxygen oxidoreductase (R2136)
   H+_p+1 + NADPH + oxygen + Dihydroceramide → NADP(+)_C21H28N7O17P3 + H2O + Phytoceramide  (endoplasmic reticulum)
   Genes: YALI1_E20626g [YALI1E20626g]

26. phytosphingosine synthesis (R664), EC 2.7.1.17, 1.14.13.169
   NADPH + sphinganine + oxygen → NADP(+)_C21H28N7O17P3 + H2O + phytosphingosine  (endoplasmic reticulum)
   Genes: YALI1_E20626g [YALI1E20626g]

27. sphingolipid long chain base kinase (sphinganine) (R734), EC 2.7.1.91
   sphinganine + ATP → sphinganine 1-phosphate + ADP + H+_p+1  (endoplasmic reticulum)
   Genes: YALI1_B14826g [YALI1B14826g]

28. sphinganine phosphate lyase (R730), EC 4.1.2.27
   sphinganine 1-phosphate → O-phosphoethanolamine + hexadecanal + H+_p+1  (endoplasmic reticulum)
   Genes: COBRAProtein583 [YALI1E33285g]

29. acyl-CoA:sphingosine N-acyltransferase (R2134), EC 2.3.1.24, 2.3.1.297, 2.3.1.291, 2.3.1.298
   ceramide-1-(C24) + Acyl-coA → coenzyme A + Dihydroceramide  (endoplasmic reticulum)
   Genes: YALI1_F09542g [YALI1F09542g] or YALI1_D05038g [YALI1D05038g]

30. sphingoid base-phosphate phosphatase (phytosphingosine 1-phosphate) (R731), EC 3.1.3.4, 3.1.3.-
   H2O + phytosphingosine 1-phosphate → phytosphingosine + phosphate  (endoplasmic reticulum)
   Genes: YALI1_E25290g [YALI1E25290g]

31. IPS phospholipase C (R428)
   H2O + mannosylinositol phosphorylceramide A (C26) → ceramide-1-(C26) + mannose-1D-myo-inositol 1-phosphate  (endoplasmic reticulum)
   Genes: YALI1_D23128g [YALI1D23128g]

32. IPS phospholipase C (R429)
   H2O + mannosylinositol phosphorylceramide B' (C24) → ceramide-2'-(C24) + mannose-1D-myo-inositol 1-phosphate  (endoplasmic reticulum)
   Genes: YALI1_D23128g [YALI1D23128g]

33. IPS phospholipase C (R430)
   H2O + mannosylinositol phosphorylceramide B' (C26) → ceramide-2'-(C26) + mannose-1D-myo-inositol 1-phosphate  (endoplasmic reticulum)
   Genes: YALI1_D23128g [YALI1D23128g]

34. IPS phospholipase C (R431)
   H2O + mannosylinositol phosphorylceramide B (C24) → ceramide-2-(C24) + mannose-1D-myo-inositol 1-phosphate  (endoplasmic reticulum)
   Genes: YALI1_D23128g [YALI1D23128g]

35. IPS phospholipase C (R432)
   H2O + mannosylinositol phosphorylceramide B (C26) → ceramide-2-(C26) + mannose-1D-myo-inositol 1-phosphate  (endoplasmic reticulum)
   Genes: YALI1_D23128g [YALI1D23128g]

36. IPS phospholipase C (R433)
   H2O + mannosylinositol phosphorylceramide C (C24) → ceramide-3-(C24) + mannose-1D-myo-inositol 1-phosphate  (endoplasmic reticulum)
   Genes: YALI1_D23128g [YALI1D23128g]

37. IPS phospholipase C (R434)
   H2O + mannosylinositol phosphorylceramide C (C26) → ceramide-3-(C26) + mannose-1D-myo-inositol 1-phosphate  (endoplasmic reticulum)
   Genes: YALI1_D23128g [YALI1D23128g]

38. IPS phospholipase C (R435)
   H2O + mannosylinositol phosphorylceramide D (C24) → ceramide-4-(C24) + mannose-1D-myo-inositol 1-phosphate  (endoplasmic reticulum)
   Genes: YALI1_D23128g [YALI1D23128g]

39. IPS phospholipase C (R436)
   H2O + mannosylinositol phosphorylceramide D (C26) → ceramide-4-(C26) + mannose-1D-myo-inositol 1-phosphate  (endoplasmic reticulum)
   Genes: YALI1_D23128g [YALI1D23128g]

40. IPS phospholipase C (R437)
   H2O + inositol phosphomannosylinositol phosphoceramide A (C24) → ceramide-1-(C24) + mannose-(1D-myo-inositol 1-phosphate)2  (endoplasmic reticulum)
   Genes: YALI1_D23128g [YALI1D23128g]

41. IPS phospholipase C (R438)
   H2O + inositol phosphomannosylinositol phosphoceramide A (C26) → ceramide-1-(C26) + mannose-(1D-myo-inositol 1-phosphate)2  (endoplasmic reticulum)
   Genes: YALI1_D23128g [YALI1D23128g]

42. IPS phospholipase C (R439)
   H2O + inositol phosphomannosylinositol phosphoceramide B' (C24) → ceramide-2'-(C24) + mannose-(1D-myo-inositol 1-phosphate)2  (endoplasmic reticulum)
   Genes: YALI1_D23128g [YALI1D23128g]

43. IPS phospholipase C (R440)
   H2O + inositol phosphomannosylinositol phosphoceramide B' (C26) → ceramide-2'-(C26) + mannose-(1D-myo-inositol 1-phosphate)2  (endoplasmic reticulum)
   Genes: YALI1_D23128g [YALI1D23128g]

44. IPS phospholipase C (R441)
   H2O + inositol phosphomannosylinositol phosphoceramide B (C24) → ceramide-2-(C24) + mannose-(1D-myo-inositol 1-phosphate)2  (endoplasmic reticulum)
   Genes: YALI1_D23128g [YALI1D23128g]

45. IPS phospholipase C (R442)
   H2O + inositol phosphomannosylinositol phosphoceramide B (C26) → ceramide-2-(C26) + mannose-(1D-myo-inositol 1-phosphate)2  (endoplasmic reticulum)
   Genes: YALI1_D23128g [YALI1D23128g]

46. IPS phospholipase C (R443)
   H2O + inositol phosphomannosylinositol phosphoceramide C (C24) → ceramide-3-(C24) + mannose-(1D-myo-inositol 1-phosphate)2  (endoplasmic reticulum)
   Genes: YALI1_D23128g [YALI1D23128g]

47. IPS phospholipase C (R444)
   H2O + inositol phosphomannosylinositol phosphoceramide C (C26) → ceramide-3-(C26) + mannose-(1D-myo-inositol 1-phosphate)2  (endoplasmic reticulum)
   Genes: YALI1_D23128g [YALI1D23128g]

48. IPS phospholipase C (R445)
   H2O + inositol phosphomannosylinositol phosphoceramide D (C24) → ceramide-4-(C24) + mannose-(1D-myo-inositol 1-phosphate)2  (endoplasmic reticulum)
   Genes: YALI1_D23128g [YALI1D23128g]

49. IPS phospholipase C (R446)
   H2O + inositol phosphomannosylinositol phosphoceramide D (C26) → ceramide-4-(C26) + mannose-(1D-myo-inositol 1-phosphate)2  (endoplasmic reticulum)
   Genes: YALI1_D23128g [YALI1D23128g]

50. IPS phospholipase C (R447)
   H2O + inositol-P-ceramide A (C24) → 1D-myo-inositol 3-phosphate + ceramide-1-(C24)  (mitochondria)
   Genes: YALI1_D23128g [YALI1D23128g]

51. IPS phospholipase C (R448)
   H2O + inositol-P-ceramide A (C26) → 1D-myo-inositol 3-phosphate + ceramide-1-(C26)  (mitochondria)
   Genes: YALI1_D23128g [YALI1D23128g]

52. IPS phospholipase C (R449)
   H2O + inositol-P-ceramide B' (C24) → 1D-myo-inositol 3-phosphate + ceramide-2'-(C24)  (mitochondria)
   Genes: YALI1_D23128g [YALI1D23128g]

53. IPS phospholipase C (R450)
   H2O + inositol-P-ceramide B' (C26) → 1D-myo-inositol 3-phosphate + ceramide-2'-(C26)  (mitochondria)
   Genes: YALI1_D23128g [YALI1D23128g]

54. IPS phospholipase C (R451)
   H2O + inositol-P-ceramide B (C24) → 1D-myo-inositol 3-phosphate + ceramide-2-(C24)  (mitochondria)
   Genes: YALI1_D23128g [YALI1D23128g]

55. IPS phospholipase C (R452)
   H2O + inositol-P-ceramide B (C26) → 1D-myo-inositol 3-phosphate + ceramide-2-(C26)  (mitochondria)
   Genes: YALI1_D23128g [YALI1D23128g]

56. IPS phospholipase C (R453)
   H2O + inositol-P-ceramide C (C24) → 1D-myo-inositol 3-phosphate + ceramide-3-(C24)  (mitochondria)
   Genes: YALI1_D23128g [YALI1D23128g]

57. IPS phospholipase C (R454)
   H2O + inositol-P-ceramide C (C26) → 1D-myo-inositol 3-phosphate + ceramide-3-(C26)  (mitochondria)
   Genes: YALI1_D23128g [YALI1D23128g]

58. IPS phospholipase C (R455)
   H2O + inositol-P-ceramide D (C24) → 1D-myo-inositol 3-phosphate + ceramide-4-(C24)  (mitochondria)
   Genes: YALI1_D23128g [YALI1D23128g]

59. IPS phospholipase C (R456)
   H2O + inositol-P-ceramide D (C26) → 1D-myo-inositol 3-phosphate + ceramide-4-(C26)  (mitochondria)
   Genes: YALI1_D23128g [YALI1D23128g]

60. IPS phospholipase C (R457)
   H2O + mannosylinositol phosphorylceramide A (C24) → ceramide-1-(C24) + mannose-1D-myo-inositol 1-phosphate  (mitochondria)
   Genes: YALI1_D23128g [YALI1D23128g]

61. IPS phospholipase C (R458)
   H2O + mannosylinositol phosphorylceramide A (C26) → ceramide-1-(C26) + mannose-1D-myo-inositol 1-phosphate  (mitochondria)
   Genes: YALI1_D23128g [YALI1D23128g]

62. IPS phospholipase C (R459)
   H2O + mannosylinositol phosphorylceramide B' (C24) → ceramide-2'-(C24) + mannose-1D-myo-inositol 1-phosphate  (mitochondria)
   Genes: YALI1_D23128g [YALI1D23128g]

63. IPS phospholipase C (R460)
   H2O + mannosylinositol phosphorylceramide B' (C26) → ceramide-2'-(C26) + mannose-1D-myo-inositol 1-phosphate  (mitochondria)
   Genes: YALI1_D23128g [YALI1D23128g]

64. IPS phospholipase C (R461)
   H2O + mannosylinositol phosphorylceramide B (C24) → ceramide-2-(C24) + mannose-1D-myo-inositol 1-phosphate  (mitochondria)
   Genes: YALI1_D23128g [YALI1D23128g]

65. IPS phospholipase C (R462)
   H2O + mannosylinositol phosphorylceramide B (C26) → ceramide-2-(C26) + mannose-1D-myo-inositol 1-phosphate  (mitochondria)
   Genes: YALI1_D23128g [YALI1D23128g]

66. IPS phospholipase C (R463)
   H2O + mannosylinositol phosphorylceramide C (C24) → ceramide-3-(C24) + mannose-1D-myo-inositol 1-phosphate  (mitochondria)
   Genes: YALI1_D23128g [YALI1D23128g]

67. IPS phospholipase C (R464)
   H2O + mannosylinositol phosphorylceramide C (C26) → ceramide-3-(C26) + mannose-1D-myo-inositol 1-phosphate  (mitochondria)
   Genes: YALI1_D23128g [YALI1D23128g]

68. IPS phospholipase C (R465)
   H2O + mannosylinositol phosphorylceramide D (C24) → ceramide-4-(C24) + mannose-1D-myo-inositol 1-phosphate  (mitochondria)
   Genes: YALI1_D23128g [YALI1D23128g]

69. IPS phospholipase C (R466)
   H2O + mannosylinositol phosphorylceramide D (C26) → ceramide-4-(C26) + mannose-1D-myo-inositol 1-phosphate  (mitochondria)
   Genes: YALI1_D23128g [YALI1D23128g]

70. IPS phospholipase C (R467)
   H2O + inositol phosphomannosylinositol phosphoceramide A (C24) → ceramide-1-(C24) + mannose-(1D-myo-inositol 1-phosphate)2  (mitochondria)
   Genes: YALI1_D23128g [YALI1D23128g]

71. IPS phospholipase C (R468)
   H2O + inositol phosphomannosylinositol phosphoceramide A (C26) → ceramide-1-(C26) + mannose-(1D-myo-inositol 1-phosphate)2  (mitochondria)
   Genes: YALI1_D23128g [YALI1D23128g]

72. IPS phospholipase C (R469)
   H2O + inositol phosphomannosylinositol phosphoceramide B' (C24) → ceramide-2'-(C24) + mannose-(1D-myo-inositol 1-phosphate)2  (mitochondria)
   Genes: YALI1_D23128g [YALI1D23128g]

73. IPS phospholipase C (R470)
   H2O + inositol phosphomannosylinositol phosphoceramide B' (C26) → ceramide-2'-(C26) + mannose-(1D-myo-inositol 1-phosphate)2  (mitochondria)
   Genes: YALI1_D23128g [YALI1D23128g]

74. IPS phospholipase C (R471)
   H2O + inositol phosphomannosylinositol phosphoceramide B (C24) → ceramide-2-(C24) + mannose-(1D-myo-inositol 1-phosphate)2  (mitochondria)
   Genes: YALI1_D23128g [YALI1D23128g]

75. IPS phospholipase C (R472)
   H2O + inositol phosphomannosylinositol phosphoceramide B (C26) → ceramide-2-(C26) + mannose-(1D-myo-inositol 1-phosphate)2  (mitochondria)
   Genes: YALI1_D23128g [YALI1D23128g]

76. IPS phospholipase C (R473)
   H2O + inositol phosphomannosylinositol phosphoceramide C (C24) → ceramide-3-(C24) + mannose-(1D-myo-inositol 1-phosphate)2  (mitochondria)
   Genes: YALI1_D23128g [YALI1D23128g]

77. IPS phospholipase C (R474)
   H2O + inositol phosphomannosylinositol phosphoceramide C (C26) → ceramide-3-(C26) + mannose-(1D-myo-inositol 1-phosphate)2  (mitochondria)
   Genes: YALI1_D23128g [YALI1D23128g]

78. IPS phospholipase C (R475)
   H2O + inositol phosphomannosylinositol phosphoceramide D (C24) → ceramide-4-(C24) + mannose-(1D-myo-inositol 1-phosphate)2  (mitochondria)
   Genes: YALI1_D23128g [YALI1D23128g]

79. IPS phospholipase C (R476)
   H2O + inositol phosphomannosylinositol phosphoceramide D (C26) → ceramide-4-(C26) + mannose-(1D-myo-inositol 1-phosphate)2  (mitochondria)
   Genes: YALI1_D23128g [YALI1D23128g]

80. IPS phospholipase C (R477)
   H2O + inositol-P-ceramide A (C24) → ceramide-1-(C24) + 1D-myo-inositol 1-phosphate + 2 H+_p+1  (endoplasmic reticulum)
   Genes: YALI1_D23128g [YALI1D23128g]

81. IPS phospholipase C (R478)
   H2O + inositol-P-ceramide A (C26) → ceramide-1-(C26) + 1D-myo-inositol 1-phosphate + 2 H+_p+1  (endoplasmic reticulum)
   Genes: YALI1_D23128g [YALI1D23128g]

82. IPS phospholipase C (R479)
   H2O + inositol-P-ceramide B' (C24) → ceramide-2'-(C24) + 1D-myo-inositol 1-phosphate + 2 H+_p+1  (endoplasmic reticulum)
   Genes: YALI1_D23128g [YALI1D23128g]

83. IPS phospholipase C (R480)
   H2O + inositol-P-ceramide B' (C26) → ceramide-2'-(C26) + 1D-myo-inositol 1-phosphate + 2 H+_p+1  (endoplasmic reticulum)
   Genes: YALI1_D23128g [YALI1D23128g]

84. IPS phospholipase C (R481)
   H2O + inositol-P-ceramide B (C24) → ceramide-2-(C24) + 1D-myo-inositol 1-phosphate + 2 H+_p+1  (endoplasmic reticulum)
   Genes: YALI1_D23128g [YALI1D23128g]

85. IPS phospholipase C (R482)
   H2O + inositol-P-ceramide B (C26) → ceramide-2-(C26) + 1D-myo-inositol 1-phosphate + 2 H+_p+1  (endoplasmic reticulum)
   Genes: YALI1_D23128g [YALI1D23128g]

86. IPS phospholipase C (R483)
   H2O + inositol-P-ceramide C (C24) → ceramide-3-(C24) + 1D-myo-inositol 1-phosphate + 2 H+_p+1  (endoplasmic reticulum)
   Genes: YALI1_D23128g [YALI1D23128g]

87. IPS phospholipase C (R484)
   H2O + inositol-P-ceramide C (C26) → ceramide-3-(C26) + 1D-myo-inositol 1-phosphate + 2 H+_p+1  (endoplasmic reticulum)
   Genes: YALI1_D23128g [YALI1D23128g]

88. IPS phospholipase C (R485)
   H2O + inositol-P-ceramide D (C24) → ceramide-4-(C24) + 1D-myo-inositol 1-phosphate + 2 H+_p+1  (endoplasmic reticulum)
   Genes: YALI1_D23128g [YALI1D23128g]

89. IPS phospholipase C (R486)
   H2O + inositol-P-ceramide D (C26) → ceramide-4-(C26) + 1D-myo-inositol 1-phosphate + 2 H+_p+1  (endoplasmic reticulum)
   Genes: YALI1_D23128g [YALI1D23128g]

90. Ceramide-1 synthase (26C) (R2124)
   hexacosanoyl-CoA + Sphinganine → H+_p+1 + coenzyme A + Ceramide-1 (Sphinganine:n-C26:0)  (cytoplasm)
   Genes: YALI1_F09542g [YALI1F09542g] or YALI1_D05038g [YALI1D05038g]

91. Inositol phosphorylceramide synthase (ceramide-1, 26C), yeast-specific (R2148), EC 1.14.19.17
   0.01 1-phosphatidyl-1D-myo-inositol + Ceramide-1 (Sphinganine:n-C26:0) → 0.01 1,2-Diacyl-sn-glycerol + 0.01 Inositol phosphorylceramide, ceramide-1 (26C), yeast-specific  (cytoplasm)
   Genes: YALI1_D08000g [YALI1D08000g]

92. mannose-inositol phosphorylceramide synthase (ceramide-1, 26C), yeast-specific (R2149)
   GDP-alpha-D-mannose + 0.01 Inositol phosphorylceramide, ceramide-1 (26C), yeast-specific → H+_p+1 + GDP + 0.01 mannosylinositol phosphorylceramide A (C26)  (cytoplasm)
   Genes: YALI1_F10633g [YALI1F10633g] and YALI1_F21567g [YALI1F21567g]

93. Ceramide-1 synthase (24C) (R2127)
   tetracosanoyl-CoA + Sphinganine → H+_p+1 + coenzyme A + Ceramide-1 (Sphinganine:n-C24:0)  (cytoplasm)
   Genes: YALI1_F09542g [YALI1F09542g] or YALI1_D05038g [YALI1D05038g]

94. Inositol phosphorylceramide synthase (ceramide-1, 24C), yeast-specific (R2143), EC 1.14.19.17
   0.01 1-phosphatidyl-1D-myo-inositol + Ceramide-1 (Sphinganine:n-C24:0) → 0.01 1,2-Diacyl-sn-glycerol + 0.01 Inositol phosphorylceramide, ceramide-1 (24C), yeast-specific  (cytoplasm)
   Genes: YALI1_D08000g [YALI1D08000g]

95. mannose-inositiol phophorylceramide synthase (ceramide-1, 24C), yeast-specific (R2146)
   GDP-alpha-D-mannose + 0.01 Inositol phosphorylceramide, ceramide-1 (24C), yeast-specific → H+_p+1 + GDP + 0.01 mannosylinositol phosphorylceramide A (C24)  (cytoplasm)
   Genes: YALI1_F10633g [YALI1F10633g] and YALI1_F21567g [YALI1F21567g]

96. Ceramide-2 synthase (24C) (R2129)
   tetracosanoyl-CoA + Phytosphingosine → H+_p+1 + coenzyme A + Ceramide-2 (Phytosphingosine:n-C24:0)  (cytoplasm)
   Genes: YALI1_F09542g [YALI1F09542g] or YALI1_D05038g [YALI1D05038g]

97. Inositol phosphorylceramide synthase (ceramide-2, 24C), yeast-specific (R2151), EC 1.14.19.17
   0.01 1-phosphatidyl-1D-myo-inositol + Ceramide-2 (Phytosphingosine:n-C24:0) → 0.01 1,2-Diacyl-sn-glycerol + 0.01 Inositol phosphorylceramide, ceramide-2 (24C), yeast-specific  (cytoplasm)
   Genes: YALI1_D08000g [YALI1D08000g]

98. mannose-inositol phosphorylceramide synthase (ceramide-2, 24C), yeast-specific (R2152)
   GDP-alpha-D-mannose + 0.01 Inositol phosphorylceramide, ceramide-2 (24C), yeast-specific → H+_p+1 + GDP + 0.01 mannosylinositol phosphorylceramide B (C24)  (cytoplasm)
   Genes: YALI1_F10633g [YALI1F10633g] and YALI1_F21567g [YALI1F21567g]

99. Ceramide-2 synthase (26C) (R2132)
   hexacosanoyl-CoA + Phytosphingosine → H+_p+1 + coenzyme A + Ceramide-2 (Phytosphingosine:n-C26:0)  (cytoplasm)
   Genes: YALI1_F09542g [YALI1F09542g] or YALI1_D05038g [YALI1D05038g]

100. Inositol phosphoryceramide synthase (ceramide-2, 26C), yeast-specific (R2154), EC 1.14.19.17
   0.01 1-phosphatidyl-1D-myo-inositol + Ceramide-2 (Phytosphingosine:n-C26:0) → 0.01 1,2-Diacyl-sn-glycerol + 0.01 Inositol phosphorylceramide, ceramide-2 (26C), yeast-specific  (cytoplasm)
   Genes: YALI1_D08000g [YALI1D08000g]

101. mannose-inositol phosphorylceramide synthase (ceramide-2, 26C), yeast-specific (R2155)
   GDP-alpha-D-mannose + 0.01 Inositol phosphorylceramide, ceramide-2 (26C), yeast-specific → H+_p+1 + GDP + 0.01 mannosylinositol phosphorylceramide B (C26)  (cytoplasm)
   Genes: YALI1_F10633g [YALI1F10633g] and YALI1_F21567g [YALI1F21567g]

102. Inositol phosphorylceramide synthase (ceramide-3, 24C), yeast-specific (R2157), EC 1.14.19.17
   0.01 1-phosphatidyl-1D-myo-inositol + Ceramide-3 (Phytosphingosine:n-C24:0OH) → 0.01 1,2-Diacyl-sn-glycerol + 0.01 Inositol phosphorylceramide, ceramide-3 (24C), yeast-specific  (cytoplasm)
   Genes: YALI1_D08000g [YALI1D08000g]

103. mannose-inositol phosphorylceramide synthase (ceramide-3, 24C), yeast-specific (R2159)
   GDP-alpha-D-mannose + 0.01 Inositol phosphorylceramide, ceramide-3 (24C), yeast-specific → H+_p+1 + GDP + 0.01 mannosylinositol phosphorylceramide C (C24)  (cytoplasm)
   Genes: YALI1_F10633g [YALI1F10633g] and YALI1_F21567g [YALI1F21567g]

104. Inositol phosphorylceramide synthase (ceramide-3, 26C), yeast-specific (R2161), EC 1.14.19.17
   0.01 1-phosphatidyl-1D-myo-inositol + Ceramide-3 (Phytosphingosine:n-C26:0OH) → 0.01 1,2-Diacyl-sn-glycerol + 0.01 Inositol phosphorylceramide, ceramide-3 (26C), yeast-specific  (cytoplasm)
   Genes: YALI1_D08000g [YALI1D08000g]

105. mannose-inositol phosphorylceramide synthase (ceramide-3, 26C), yeast-specific (R2162)
   GDP-alpha-D-mannose + 0.01 Inositol phosphorylceramide, ceramide-3 (26C), yeast-specific → H+_p+1 + GDP + 0.01 mannosylinositol phosphorylceramide C (C26)  (cytoplasm)
   Genes: YALI1_F10633g [YALI1F10633g] and YALI1_F21567g [YALI1F21567g]

Genes: COBRAProtein42, YALI1_E20626g, YALI1_F17082g, YALI1_F09542g, YALI1_D25664g, YALI1_D23128g, COBRAProtein583, YALI1_C04265g, YALI1_F20637g, YALI1_E25290g, YALI1_C15776g, YALI1_B14826g, YALI1_D05038g, YALI1_D08000g, YALI1_F10633g, YALI1_F21567g